Glyoxylate and dicarboxylate metabolism - Amedibacterium intestinale 9CBEGH2
KEGG pathway absi00630
Organism: Amedibacterium intestinale 9CBEGH2 (Prokaryotes > Bacteria > other Bacillota > Amedibacterium)
Derived from the reference map by orthology, which does not show that the pathway is active here.
Class: Metabolism > Carbohydrate metabolism

[Reactions]
Acetyl-CoA => Acetoacetyl-CoA. 2 Acetyl-CoA <=> CoA + Acetoacetyl-CoA (R00238, EC 2.3.1.9). Catalysed by acetyl-CoA C-acetyltransferase: A9CBEGH2_04170.
2-Phosphoglycolate => Glycolate. 2-Phosphoglycolate + H2O <=> Glycolate + Orthophosphate (R01334, EC 3.1.3.18). Catalysed by phosphoglycolate phosphatase: A9CBEGH2_03010.
Glycine => L-Serine. 5,10-Methylenetetrahydrofolate + Glycine + H2O <=> Tetrahydrofolate + L-Serine (R00945, EC 2.1.2.1). Catalysed by glycine hydroxymethyltransferase: glyA (A9CBEGH2_18160).
L-Glutamate => L-Glutamine. ATP + L-Glutamate + Ammonia <=> ADP + Orthophosphate + L-Glutamine (R00253, EC 6.3.1.2). Catalysed by glutamine synthetase: A9CBEGH2_11760.
D-Glycerate => 2-Phospho-D-glycerate. D-Glycerate + ATP <=> 2-Phospho-D-glycerate + ADP (R08572, EC 2.7.1.165). Catalysed by glycerate 2-kinase: A9CBEGH2_01450.
Ethylene glycol <=> Glycolaldehyde. Ethylene glycol + NAD+ <=> Glycolaldehyde + NADH + H+ (R01781, EC 1.1.1.77). Catalysed by lactaldehyde reductase: fucO (A9CBEGH2_16580).
